Dimycocerosate ester biosynthesis in Mycobacterium tuberculosis H37Rv
Subsystem of sMtb_sbml_2 (erolkavvas/iEK1011_materials), a genome-scale metabolic model of Mycobacterium tuberculosis H37Rv. It holds 79 reactions and 24 genes.

1. R01302 (HBA)
   Chorismate => Pyruvate + 4-Hydroxybenzoate  (cytoplasm)
   Genes: Rv2949c

2. FADD222
   2 H+ + 2 NADH + Tetracosanoic acid + 4-Hydroxybenzoate => 2 H2O + 2 NAD+ + Phenolpentacosanoic acid  (cytoplasm)
   Genes: fadD22 [Rv2948c] and pks1 [Rv2946c] and pks15 [Rv2947c]

3. FADD262
   ATP + Phenolpentacosanoic acid => Diphosphate + Phenolpentacosanoyl AMP  (cytoplasm)
   Genes: fadD26 [Rv2930]

4. FADD264
   Acyl-carrier protein + Phenolpentacosanoyl AMP => AMP + Phenolpentacosanoyl ACP  (cytoplasm)
   Genes: fadD26 [Rv2930]

5. PPSA2
   H+ + NADH + Malonyl-CoA + Phenolpentacosanoyl ACP => CoA + NAD+ + CO2 + Phenol-D-3-hydroxy-C27-acyl-ACP  (cytoplasm)
   Genes: ppsA [Rv2931]

6. PPSB2
   H+ + NADH + Malonyl-CoA + Phenol-D-3-hydroxy-C27-acyl-ACP => CoA + NAD+ + CO2 + Phenol-3,5-dihydroxy-C29-acyl-ACP  (cytoplasm)
   Genes: ppsB [Rv2932]

7. PPSC2
   2 H+ + 2 NADH + Malonyl-CoA + Phenol-3,5-dihydroxy-C29-acyl-ACP => H2O + CoA + 2 NAD+ + CO2 + Phenol-5,7-dihydroxy-C31-acyl-ACP  (cytoplasm)
   Genes: ppsC [Rv2933]

8. PPSD4
   2 H+ + 2 NADH + (S)-Methylmalonyl-CoA + Phenol-5,7-dihydroxy-C31-acyl-ACP => H2O + CoA + 2 NAD+ + CO2 + Phenol-2-methyl-7,9-dihydroxy-C34-acyl-ACP  (cytoplasm)
   Genes: ppsD [Rv2934] and Rv2953

9. PPSE8
   Malonyl-CoA + Phenol-2-methyl-7,9-dihydroxy-C34-acyl-ACP => CoA + CO2 + Phenol-4-methyl-3-keto-9,11-dihydroxy-C36-acyl-ACP  (cytoplasm)
   Genes: ppsE [Rv2935]

10. TESA8
   H2O + Phenol-4-methyl-3-keto-9,11-dihydroxy-C36-acyl-ACP => Acyl-carrier protein + Phenol-4-methyl-3-keto-9,11-dihydroxy-C36-acid  (cytoplasm)
   Genes: tesA [Rv2928]

11. FADD268
   Acyl-carrier protein + tetracosanoyl AMP => AMP + tetracosanoyl-ACP  (cytoplasm)
   Genes: fadD26 [Rv2930]

12. PPSA4
   H+ + NADH + Malonyl-CoA + tetracosanoyl-ACP => CoA + NAD+ + CO2 + D-3-hydroxy-C26-acyl-ACP  (cytoplasm)
   Genes: ppsA [Rv2931]

13. PPSB4
   H+ + NADH + Malonyl-CoA + D-3-hydroxy-C26-acyl-ACP => CoA + NAD+ + CO2 + 3,5-dihydroxy-C28-acyl-ACP  (cytoplasm)
   Genes: ppsB [Rv2932]

14. PPSC4
   2 H+ + 2 NADH + Malonyl-CoA + 3,5-dihydroxy-C28-acyl-ACP => H2O + CoA + 2 NAD+ + CO2 + 5,7-dihydroxy-C30-acyl-ACP  (cytoplasm)
   Genes: ppsC [Rv2933]

15. PPSD2
   2 H+ + 2 NADH + (S)-Methylmalonyl-CoA + 5,7-dihydroxy-C30-acyl-ACP => H2O + CoA + 2 NAD+ + CO2 + 2-methyl-7,9-dihydroxy-C33-acyl-ACP  (cytoplasm)
   Genes: ppsD [Rv2934] and Rv2953

16. PPSE2
   (S)-Methylmalonyl-CoA + 2-methyl-7,9-dihydroxy-C33-acyl-ACP => CoA + CO2 + 2,4-dimethyl-3-keto-9,11-dihydroxy-C36-acyl-ACP  (cytoplasm)
   Genes: ppsE [Rv2935]

17. TESA2
   H2O + 2,4-dimethyl-3-keto-9,11-dihydroxy-C36-acyl-ACP => Acyl-carrier protein + 2,4-dimethyl-3-keto-9,11-dihydroxy-C36-acid  (cytoplasm)
   Genes: tesA [Rv2928]

18. PTHIO2
   2,4-dimethyl-3-keto-9,11-dihydroxy-C36-acid => CO2 + phthiodiolone-C35-3-keto  (cytoplasm)

19. PTHIO5
   0.33 phthiodiolone-C33-3-keto + 0.57 phthiodiolone-C35-3-keto + 0.04 phthiodiolone-C32-2-keto + 0.06 phthiodiolone-C34-2-keto => phthiodiolone lumped compound  (cytoplasm)

20. PAPA51
   2 Mycocerosoyl ACP lumped compound + phthiodiolone lumped compound => 2 Acyl-carrier protein + phthiodiolone dimycocerosate DIMB  (cytoplasm)
   Genes: papA5 [Rv2939]

21. FADD267
   Acyl-carrier protein + docosanoyl AMP => AMP + docosanoyl-ACP  (cytoplasm)
   Genes: fadD26 [Rv2930]

22. PPSA3
   H+ + NADH + Malonyl-CoA + docosanoyl-ACP => CoA + NAD+ + CO2 + D-3-hydroxy-C24-acyl-ACP  (cytoplasm)
   Genes: ppsA [Rv2931]

23. PPSB3
   H+ + NADH + Malonyl-CoA + D-3-hydroxy-C24-acyl-ACP => CoA + NAD+ + CO2 + 3,5-dihydroxy-C26-acyl-ACP  (cytoplasm)
   Genes: ppsB [Rv2932]

24. PPSC3
   2 H+ + 2 NADH + Malonyl-CoA + 3,5-dihydroxy-C26-acyl-ACP => H2O + CoA + 2 NAD+ + CO2 + 5,7-dihydroxy-C28-acyl-ACP  (cytoplasm)
   Genes: ppsC [Rv2933]

25. PPSD1
   2 H+ + 2 NADH + (S)-Methylmalonyl-CoA + 5,7-dihydroxy-C28-acyl-ACP => H2O + CoA + 2 NAD+ + CO2 + 2-methyl-7,9-dihydroxy-C31-acyl-ACP  (cytoplasm)
   Genes: ppsD [Rv2934] and Rv2953

26. PPSE1
   (S)-Methylmalonyl-CoA + 2-methyl-7,9-dihydroxy-C31-acyl-ACP => CoA + CO2 + 2,4-dimethyl-3-keto-9,11-dihydroxy-C34-acyl-ACP  (cytoplasm)
   Genes: ppsE [Rv2935]

27. TESA1
   H2O + 2,4-dimethyl-3-keto-9,11-dihydroxy-C34-acyl-ACP => Acyl-carrier protein + 2,4-dimethyl-3-keto-9,11-dihydroxy-C34-acid  (cytoplasm)
   Genes: tesA [Rv2928]

28. PTHIO1
   2,4-dimethyl-3-keto-9,11-dihydroxy-C34-acid => CO2 + phthiodiolone-C33-3-keto  (cytoplasm)

29. FADD263
   Acyl-carrier protein + Phenoltricosanoyl AMP => AMP + Phenoltricosanoyl ACP  (cytoplasm)
   Genes: fadD26 [Rv2930]

30. PPSA1
   H+ + NADH + Malonyl-CoA + Phenoltricosanoyl ACP => CoA + NAD+ + CO2 + Phenol-D-3-hydroxy-C25-acyl-ACP  (cytoplasm)
   Genes: ppsA [Rv2931]

31. PPSB1
   H+ + NADH + Malonyl-CoA + Phenol-D-3-hydroxy-C25-acyl-ACP => CoA + NAD+ + CO2 + Phenol-3,5-dihydroxy-C27-acyl-ACP  (cytoplasm)
   Genes: ppsB [Rv2932]

32. PPSC1
   2 H+ + 2 NADH + Malonyl-CoA + Phenol-3,5-dihydroxy-C27-acyl-ACP => H2O + CoA + 2 NAD+ + CO2 + Phenol-5,7-dihydroxy-C29-acyl-ACP  (cytoplasm)
   Genes: ppsC [Rv2933]

33. PPSD3
   2 H+ + 2 NADH + (S)-Methylmalonyl-CoA + Phenol-5,7-dihydroxy-C29-acyl-ACP => H2O + CoA + 2 NAD+ + CO2 + Phenol-2-methyl-7,9-dihydroxy-C32-acyl-ACP  (cytoplasm)
   Genes: ppsD [Rv2934] and Rv2953

34. PPSE7
   Malonyl-CoA + Phenol-2-methyl-7,9-dihydroxy-C32-acyl-ACP => CoA + CO2 + Phenol-4-methyl-3-keto-9,11-dihydroxy-C34-acyl-ACP  (cytoplasm)
   Genes: ppsE [Rv2935]

35. TESA7
   H2O + Phenol-4-methyl-3-keto-9,11-dihydroxy-C34-acyl-ACP => Acyl-carrier protein + Phenol-4-methyl-3-keto-9,11-dihydroxy-C34-acid  (cytoplasm)
   Genes: tesA [Rv2928]

36. FADD283
   Acyl-carrier protein + octadecanoyl AMP => AMP + Octadecanoyl-[acyl-carrier protein]  (cytoplasm)
   Genes: mbtM [Rv1345] and mbtL [Rv1344]

37. MAS2
   2 H+ + (S)-Methylmalonyl-CoA + 2 NADPH + Octadecanoyl-[acyl-carrier protein] => H2O + CoA + CO2 + 2 NADP+ + 2-methyl-C21-acyl-ACP  (cytoplasm)
   Genes: mas [Rv2940c]

38. MAS5
   2 H+ + (S)-Methylmalonyl-CoA + 2 NADPH + 2-methyl-C21-acyl-ACP => H2O + CoA + CO2 + 2 NADP+ + 2,4-dimethyl-C24-acyl-ACP  (cytoplasm)
   Genes: mas [Rv2940c]

39. MCACP
   0.05 2,4,6-trimethyl-C29-acyl-ACP + 0.05 2,4,6,8-tetramethyl-C32-acyl-ACP + 0.65 2,4,6,8-tetramethyl-C30-acyl-ACP + 0.05 2,4,6,8,10-pentamethyl-C33-acyl-ACP + 0.05 2,4,6,8,10-pentamethyl-C33-acyl-ACP + 0.05 2,4-dimethyl-C24-acyl-ACP + 0.05 2,4-dimethyl-C26-acyl-ACP + 0.05 2,4,6-trimethyl-C27-acyl-ACP => Mycocerosoyl ACP lumped compound  (cytoplasm)

40. PAPA52
   2 Mycocerosoyl ACP lumped compound + Phenol-phthiodiolone lumped compound => 2 Acyl-carrier protein + Phenol-phthiodiolone dimycocerosate PHDIMB  (cytoplasm)
   Genes: papA5 [Rv2939]

41. FADD284
   Acyl-carrier protein + icosanoyl AMP => AMP + eicosanoyl-ACP  (cytoplasm)
   Genes: fadD28 [Rv2941]

42. MAS4
   2 H+ + (S)-Methylmalonyl-CoA + 2 NADPH + eicosanoyl-ACP => H2O + CoA + CO2 + 2 NADP+ + 2-methyl-C23-acyl-ACP  (cytoplasm)
   Genes: mas [Rv2940c]

43. MAS6
   2 H+ + (S)-Methylmalonyl-CoA + 2 NADPH + 2-methyl-C23-acyl-ACP => H2O + CoA + CO2 + 2 NADP+ + 2,4-dimethyl-C26-acyl-ACP  (cytoplasm)
   Genes: mas [Rv2940c]

44. MAS8
   2 H+ + (S)-Methylmalonyl-CoA + 2 NADPH + 2,4-dimethyl-C26-acyl-ACP => H2O + CoA + CO2 + 2 NADP+ + 2,4,6-trimethyl-C29-acyl-ACP  (cytoplasm)
   Genes: mas [Rv2940c]

45. MAS10
   2 H+ + (S)-Methylmalonyl-CoA + 2 NADPH + 2,4,6-trimethyl-C29-acyl-ACP => H2O + CoA + CO2 + 2 NADP+ + 2,4,6,8-tetramethyl-C32-acyl-ACP  (cytoplasm)
   Genes: mas [Rv2940c]

46. MAS12
   2 H+ + (S)-Methylmalonyl-CoA + 2 NADPH + 2,4,6,8-tetramethyl-C32-acyl-ACP => H2O + CoA + CO2 + 2 NADP+ + 2,4,6,8,10-pentamethyl-C33-acyl-ACP  (cytoplasm)
   Genes: mas [Rv2940c]

47. PTTPDIM
   H+ + NADPH + Phenol-phthiodiolone dimycocerosate PHDIMB => NADP+ + Phenol-phthiotriol dimycocerosate  (cytoplasm)
   Genes: Rv2951c

48. PDIMA
   S-Adenosyl-L-methionine + Phenol-phthiotriol dimycocerosate => S-Adenosyl-L-homocysteine + Phenol-phthiodiocerol dimycocerosate PHDIMA  (cytoplasm)
   Genes: Rv2952

49. MMPL73
   Phenol-phthiodiocerol dimycocerosate PHDIMA => Phenol-phthiodiocerol dimycocerosate PHDIMA membrane associated  (cytoplasm)
   Genes: mmpL7 [Rv2942] and drrA [Rv2936] and drrB [Rv2937] and drrC [Rv2938] and lppX [Rv2945c]

50. MMPL74
   Phenol-phthiodiolone dimycocerosate PHDIMB => Phenol-phthiodiolone dimycocerosate PHDIMB membrane associated  (cytoplasm)
   Genes: mmpL7 [Rv2942] and drrA [Rv2936] and drrB [Rv2937] and drrC [Rv2938] and lppX [Rv2945c]

51. MAS7
   2 H+ + (S)-Methylmalonyl-CoA + 2 NADPH + 2,4-dimethyl-C24-acyl-ACP => H2O + CoA + CO2 + 2 NADP+ + 2,4,6-trimethyl-C27-acyl-ACP  (cytoplasm)
   Genes: mas [Rv2940c]

52. MAS9
   2 H+ + (S)-Methylmalonyl-CoA + 2 NADPH + 2,4,6-trimethyl-C27-acyl-ACP => H2O + CoA + CO2 + 2 NADP+ + 2,4,6,8-tetramethyl-C30-acyl-ACP  (cytoplasm)
   Genes: mas [Rv2940c]

53. MAS11
   2 H+ + (S)-Methylmalonyl-CoA + 2 NADPH + 2,4,6,8-tetramethyl-C30-acyl-ACP => H2O + CoA + CO2 + 2 NADP+ + 2,4,6,8,10-pentamethyl-C33-acyl-ACP  (cytoplasm)
   Genes: mas [Rv2940c]

54. PPTHIO3
   Phenol-4-methyl-3-keto-9,11-dihydroxy-C34-acid => CO2 + Phenol-phthiodiolone-C33-2-keto  (cytoplasm)

55. PPTHIO5
   0.33 Phenol-phthiodiolone-C34-3-keto + 0.57 Phenol-phthiodiolone-C36-3-keto + 0.04 Phenol-phthiodiolone-C33-2-keto + 0.06 Phenol-phthiodiolone-C35-2-keto => Phenol-phthiodiolone lumped compound  (cytoplasm)

56. PPSE5
   (S)-Methylmalonyl-CoA + Phenol-2-methyl-7,9-dihydroxy-C32-acyl-ACP => CoA + CO2 + Phenol-2,4-dimethyl-3-keto-9,11-dihydroxy-C35-acyl-ACP  (cytoplasm)
   Genes: ppsE [Rv2935]

57. TESA5
   H2O + Phenol-2,4-dimethyl-3-keto-9,11-dihydroxy-C35-acyl-ACP => Acyl-carrier protein + Phenol-2,4-dimethyl-3-keto-9,11-dihydroxy-C35-acid  (cytoplasm)
   Genes: tesA [Rv2928]

58. PPTHIO1
   Phenol-2,4-dimethyl-3-keto-9,11-dihydroxy-C35-acid => CO2 + Phenol-phthiodiolone-C34-3-keto  (cytoplasm)

59. PPSE3
   Malonyl-CoA + 2-methyl-7,9-dihydroxy-C31-acyl-ACP => CoA + CO2 + 4-methyl-3-keto-9,11-dihydroxy-C33-acyl-ACP  (cytoplasm)
   Genes: ppsE [Rv2935]

60. TESA3
   H2O + 4-methyl-3-keto-9,11-dihydroxy-C33-acyl-ACP => Acyl-carrier protein + 4-methyl-3-keto-9,11-dihydroxy-C33-acid  (cytoplasm)
   Genes: tesA [Rv2928]

61. PTHIO3
   4-methyl-3-keto-9,11-dihydroxy-C33-acid => CO2 + phthiodiolone-C32-2-keto  (cytoplasm)

62. MMPL72
   phthiodiolone dimycocerosate DIMB => phthiodiolone dimycocerosate DIMB membrane associated  (cytoplasm)
   Genes: mmpL7 [Rv2942] and drrA [Rv2936] and drrB [Rv2937] and drrC [Rv2938] and lppX [Rv2945c]

63. PTTDIM
   H+ + NADPH + phthiodiolone dimycocerosate DIMB => NADP+ + phthiotriol dimycocerosate  (cytoplasm)
   Genes: Rv2951c

64. DIMA
   S-Adenosyl-L-methionine + phthiotriol dimycocerosate => S-Adenosyl-L-homocysteine + phthiodiocerol dimycocerosate DIMA  (cytoplasm)
   Genes: Rv2952

65. MMPL71
   phthiodiocerol dimycocerosate DIMA => phthiodiocerol dimycocerosate DIMA membrane associated  (cytoplasm)
   Genes: mmpL7 [Rv2942] and drrA [Rv2936] and drrB [Rv2937] and drrC [Rv2938] and lppX [Rv2945c]

66. PPSE4
   Malonyl-CoA + 2-methyl-7,9-dihydroxy-C33-acyl-ACP => CoA + CO2 + 4-methyl-3-keto-9,11-dihydroxy-C35-acyl-ACP  (cytoplasm)
   Genes: ppsE [Rv2935]

67. TESA4
   H2O + 4-methyl-3-keto-9,11-dihydroxy-C35-acyl-ACP => Acyl-carrier protein + 4-methyl-3-keto-9,11-dihydroxy-C35-acid  (cytoplasm)
   Genes: tesA [Rv2928]

68. PTHIO4
   4-methyl-3-keto-9,11-dihydroxy-C35-acid => CO2 + phthiodiolone-C34-2-keto  (cytoplasm)

69. PPTHIO4
   Phenol-4-methyl-3-keto-9,11-dihydroxy-C36-acid => CO2 + Phenol-phthiodiolone-C35-2-keto  (cytoplasm)

70. PPSE6
   (S)-Methylmalonyl-CoA + Phenol-2-methyl-7,9-dihydroxy-C34-acyl-ACP => CoA + CO2 + Phenol-2,4-dimethyl-3-keto-9,11-dihydroxy-C37-acyl-ACP  (cytoplasm)
   Genes: ppsE [Rv2935]

71. TESA6
   H2O + Phenol-2,4-dimethyl-3-keto-9,11-dihydroxy-C37-acyl-ACP => Acyl-carrier protein + Phenol-2,4-dimethyl-3-keto-9,11-dihydroxy-C37-acid  (cytoplasm)
   Genes: tesA [Rv2928]

72. PPTHIO2
   Phenol-2,4-dimethyl-3-keto-9,11-dihydroxy-C37-acid => CO2 + Phenol-phthiodiolone-C36-3-keto  (cytoplasm)

73. FADD221
   2 H+ + 2 NADH + 4-Hydroxybenzoate + Docosanoic acid => 2 H2O + 2 NAD+ + Phenoltricosanoic acid  (cytoplasm)
   Genes: fadD22 [Rv2948c] and pks1 [Rv2946c] and pks15 [Rv2947c]

74. FADD261
   ATP + Phenoltricosanoic acid => Diphosphate + Phenoltricosanoyl AMP  (cytoplasm)
   Genes: fadD26 [Rv2930]

75. FADD266
   ATP + Tetracosanoic acid => Diphosphate + tetracosanoyl AMP  (cytoplasm)
   Genes: fadD26 [Rv2930]

76. FADD265
   ATP + Docosanoic acid => Diphosphate + docosanoyl AMP  (cytoplasm)
   Genes: fadD26 [Rv2930]

77. MAS1
   2 H+ + (S)-Methylmalonyl-CoA + 2 NADPH + Hexadecanoyl-[acp] => H2O + CoA + CO2 + 2 NADP+ + Tuberculosteroyl acp  (cytoplasm)
   Genes: mas [Rv2940c]

78. FADD281
   ATP + Stearate <=> Diphosphate + octadecanoyl AMP  (cytoplasm)
   Genes: mbtM [Rv1345]

79. FADD282
   ATP + Icosanoic acid => Diphosphate + icosanoyl AMP  (cytoplasm)
   Genes: fadD28 [Rv2941]

Genes: ppsB, Rv2949c, fadD26, mas, ppsC, tesA, Rv2952, ppsA, Rv2951c, mmpL7, drrA, drrB, drrC, lppX, ppsD, Rv2953, mbtM, mbtL, ppsE, fadD28, papA5, fadD22, pks1, pks15